AGORA2 Brevibacillus agri 5 2: genome-scale metabolic model of Brevibacillus agri 5 2 (version 2.01)
AGORA2 reconstructs the metabolism of human-associated microbes: drafts from KBase/ModelSEED refined with the DEMETER pipeline (Heinken et al. 2023, PMID 36658342).

The model has 1587 reactions, 1328 metabolites and 1204 genes. Metabolites by compartment: cytosol 1169, extracellular space 159.

Subsystems (reactions, genes):
- Transport, extracellular: 189, 240
- Glycerophospholipid metabolism: 180, 43
- Exchange/demand reaction: 173, 103
- Fatty acid synthesis: 150, 33
- Nucleotide interconversion: 67, 50
- Cell wall biosynthesis: 65, 37
- Valine, leucine, and isoleucine metabolism: 39, 42
- Arginine and proline metabolism: 38, 54
- Glycolysis/gluconeogenesis: 33, 62
- Vitamin B12 metabolism: 32, 24
- Methionine and cysteine metabolism: 29, 33
- Glycine, serine, alanine, and threonine metabolism: 27, 44
- Folate metabolism: 25, 24
- Pyrimidine synthesis: 24, 19
- Pentose phosphate pathway: 23, 24
- Pyrimidine catabolism: 22, 29
- Citric acid cycle: 21, 21
- Reactions with no subsystem: 21, 39
- Peptide metabolism: 18, 7
- Phenylalanine metabolism: 17, 17
- Histidine metabolism: 17, 34
- Ubiquinone and other terpenoid-quinone biosynthesis: 16, 9
- Aminosugar metabolism: 16, 23
- NAD metabolism: 16, 23
- Tryptophan metabolism: 15, 21
- Pyruvate metabolism: 14, 30
- Terpenoid backbone biosynthesis: 14, 10
- Fructose and mannose metabolism: 14, 19
- CoA synthesis: 12, 13
- Glutamate metabolism: 12, 18
- Alanine and aspartate metabolism: 12, 35
- Vitamin B2 metabolism: 12, 17
- Glyoxylate and dicarboxylate metabolism: 12, 33
- Propanoate metabolism: 11, 21
- Purine synthesis: 11, 13
- Thiamine metabolism: 11, 18
- Purine catabolism: 10, 16
- Butanoate metabolism: 10, 23
- Heme synthesis: 10, 10
- Inositol phosphate metabolism: 9, 10
- Lysine metabolism: 9, 12
- Vitamin B6 metabolism: 8, 7
- Pentose and glucuronate interconversions: 8, 13
- Fatty acid oxidation: 8, 30
- Urea cycle: 8, 13
- Starch and sucrose metabolism: 7, 7
- Tyrosine metabolism: 6, 29
- Biotin metabolism: 6, 16
- Sulfur metabolism: 6, 18
- Glutathione metabolism: 5, 11
- Unassigned: 5, 6
- Ascorbate and aldarate metabolism: 4, 3
- Beta-alanine metabolism: 4, 16
- Nucleotide salvage pathway: 4, 4
- Galactose metabolism: 4, 6
- Cholesterol metabolism: 4, 4
- Aminobenzoate degradation: 3, 5
- Tetrahydrobiopterin metabolism: 3, 8
- Nitrogen metabolism: 3, 3
- Lipopolysaccharide biosynthesis: 3, 3
- ROS detoxification: 3, 10
- Benzoate degradation: 2, 2
- Vitamin A metabolism: 2, 10
- Others: 2, 3
- Nucleotide sugar metabolism: 2, 2
- tRNA Charging: 2, 2
- Miscellaneous: 2, 2
- Biosynthesis of siderophore group nonribosomal peptides: 2, 3
- Squalene and cholesterol synthesis: 2, 2
- Naphthalene degradation: 2, 5
- Selenoamino acid metabolism: 2, 3
- Phosphonate and phosphinate metabolism: 1, 1
- Taurine and hypotaurine metabolism: 1, 2
- Oxidative phosphorylation: 1, 2
- Methane metabolism: 1, 1
- Lipoate metabolism: 1, 4
- Carbon fixation in photosynthetic organisms: 1, 2
- Steroid metabolism: 1, 1
- CoA catabolism: 1, 1
- Bile acid synthesis: 1, 9

Biomass reaction biomass221: 0.0079397 10-Formyltetrahydrofolate + 0.0079397 2-Demethylmenaquinone 8 + 0.0079397 5-Methyltetrahydrofolate + 0.0079397 acyl carrier protein + 0.0018061 Peptidoglycan polymer (n subunits) + 0.0079397 Adenosylcobalamin + 0.0018061 Anteisoheptadecanoyllipoteichoic acid (n=24), linked, unsubstituted + 0.0018061 Anteisoheptadecanoyllipoteichoic acid (n=24), linked, N-acetyl-D-glucosamine + 0.0018061 Anteisoheptadecanoyllipoteichoic acid (n=24), linked, D-alanine substituted + 0.0018061 Anteisoheptadecanoyllipoteichoic acid (n=24), linked, glucose substituted + 0.26756 L-alanine + 0.0079397 S-Adenosyl-L-methionine + 0.1934 L-arginine + 0.14833 L-asparagine + 0.14833 L-aspartate + 41.2914 ATP + 0.0079397 calcium(2+) + 0.0079397 Chloride + 0.0085871 cardiolipin (tetraoctadecanoyl, n-C18:0) + 0.0085871 cardiolipin (14-methyl-hexadecanoyl, anteiso-C17) + 0.0085871 cardiolipin (15-methyl-hexadecanoyl, iso-C17) + 0.0079397 Coenzyme A + 0.0079397 Co2+ + 0.026124 CTP + 0.0079397 Cu2+ + 0.056954 L-cysteine + 0.01232 dATP + 0.014553 dCTP + 0.014553 dGTP + DNA replication + 0.01232 dTTP + 0.0079397 Flavin adenine dinucleotide oxidized + 0.0079397 Fe2+ + 0.0079397 Fe3+ + 0.26101 L-glutamine + 0.26101 L-glutamate + 0.40933 Glycine + 0.0018061 glycerol teichoic acid (n=45), linked, unsubstituted + 0.0018061 glycerol teichoic acid (n=45), linked, D-ala substituted + 0.0018061 glycerol teichoic acid (n=45), linked, glucose substituted + 0.0079397 Reduced glutathione + 0.042403 GTP + 41.257 proton + 0.081948 L-histidine + 0.0018061 Isoheptadecanoyllipoteichoic acid (n=24), linked, unsubstituted + 0.0018061 Isoheptadecanoyllipoteichoic acid (n=24), linked, N-acetyl-D-glucosamine + 0.0018061 Isoheptadecanoyllipoteichoic acid (n=24), linked, D-alanine substituted + 0.0018061 Isoheptadecanoyllipoteichoic acid (n=24), linked, glucose substituted + 0.27043 L-isoleucine + 0.0079397 potassium + 0.34746 L-leucine + 0.3237 L-lysine + 0.1135 L-methionine + 0.0079397 magnesium + 0.0079397 Mn2+ + 0.0079397 Menaquinone 8 + 0.0079397 Nicotinamide adenine dinucleotide + 0.0079397 Nicotinamide adenine dinucleotide phosphate + 0.0085871 phosphatidylethanolamine (dioctadecanoyl, n-C18:0) + 0.0085871 Phosphatidylethanolamine (14-methyl-hexadecanoyl, anteiso-C17) + 0.0085871 Phosphatidylethanolamine (15-methyl-hexadecanoyl, iso-C17) + 0.0085871 Phosphatidylglycerol (dioctadecanoyl, n-C18:0) + 0.0085871 Phosphatidylglycerol (14-methyl-hexadecanoyl, anteiso-C17) + 0.0085871 Phosphatidylglycerol (15-methyl-hexadecanoyl, iso-C17) + 0.17619 L-phenylalanine + 0.0079397 Protoheme + 0.16103 L-proline + Protein biosynthesis + 0.0079397 Putrescine + 0.0079397 Pyridoxal 5-phosphate + 0.0079397 Ubiquinone-8 + 0.0079397 Riboflavin + RNA transcription + 0.21675 L-serine + 0.0079397 Siroheme + 0.0079397 sulfate + 0.0079397 Spermidine + 0.0018061 Stearoyllipoteichoic acid (n=24), linked, unsubstituted + 0.0018061 Stearoyllipoteichoic acid (n=24), linked, N-acetyl-D-glucosamine + 0.0018061 Stearoyllipoteichoic acid (n=24), linked, D-alanine substituted + 0.0018061 Stearoyllipoteichoic acid (n=24), linked, glucose substituted + 0.0018061 minor teichoic acid (acetylgalactosamine glucose phosphate, n=30) + 0.0079397 5,6,7,8-Tetrahydrofolate + 0.0079397 Thiamine diphosphate + 0.18684 L-threonine + 0.054496 L-tryptophan + 0.11104 L-tyrosine + 0.0018061 Undecaprenyl diphosphate + 0.001806 UDP-D-glucuronate + 0.028225 UTP + 0.30772 L-valine + 0.0079397 Zinc => 0.0072242 Peptidoglycan polymer (n-1 subunits) + 41.257 ADP + 0.0079397 apoprotein + Produced biomass + 0.0079397 Cobinamide + 0.0079397 5,6-Dimethylbenzimidazole + 45.354 Water + 41.2491 hydrogenphosphate + 0.18489 Diphosphate